Path2Models BMID000000142278: Valine, leucine and isoleucine biosynthesis
Organism: Amphibacillus xylanus (strain ATCC 51415 / DSM 6626 / JCM 7361 / LMG 17667 / NBRC 15112 / Ep01)
24 reactions and 11 genes.
The model assigns no subsystems; reactions are grouped by the KEGG pathway of their KEGG reaction, so a group may be only a fragment of its pathway. Arrows are two-way because the pipeline did not curate directions.

1. R03898 (MNXR15483_i), EC 4.2.1.35
   H2O + citraconate(2-) ⇌ D-erythro-3-methylmalate(2-)  (intracellular)
   Genes: AXY_16500 or AXY_16510
   KEGG R03898

2. (2R,3S)-3-methylmalate:NAD+ oxidoreductase (MNXR14719_i), EC 1.1.1.85, 1.1.1.n5
   NADH(2-) + CO(2) + 2-oxobutanoate ⇌ D-erythro-3-methylmalate(2-) + NAD(+)  (intracellular)
   Genes: AXY_16490
   KEGG R00994

3. 3-Isopropylmalate:NAD+ oxidoreductase (MNXR3132_i), EC 1.1.1.85
   H(+) + NADH(2-) + (2S)-2-isopropyl-3-oxosuccinate(2-) ⇌ NAD(+) + (2R,3S)-3-isopropylmalate(2-)  (intracellular)
   Genes: AXY_16490
   KEGG R04426

4. 3-Isopropylmalate hydro-lyase (MNXR3133_i), EC 4.2.1.33
   (2R,3S)-3-isopropylmalate(2-) ⇌ 2-isopropylmaleate(2-) + H2O  (intracellular)
   Genes: AXY_16500 or AXY_16510
   KEGG R04001

5. 2-Isopropylmalate hydro-lyase (MNXR3134_i), EC 4.2.1.33
   (2S)-2-isopropylmalate(2-) ⇌ 2-isopropylmaleate(2-) + H2O  (intracellular)
   Genes: AXY_16500 or AXY_16510
   KEGG R03968

6. L-leucine:NAD+ oxidoreductase (deaminating) (MNXR5732_i), EC 1.4.1.9
   H(+) + NADH(2-) + NH4(+) + 4-methyl-2-oxopentanoate ⇌ L-leucine zwitterion + H2O + NAD(+)  (intracellular)
   Genes: AXY_13380
   KEGG R01088

7. L-Leucine:2-oxoglutarate aminotransferase (MNXR31792_i), EC 2.6.1.42, 2.6.1.6, 2.6.1.67
   4-methyl-2-oxopentanoate + L-glutamate ⇌ L-leucine zwitterion + 2-oxoglutarate  (intracellular)
   Genes: AXY_13380
   KEGG R01090

8. L-Valine:2-oxoglutarate aminotransferase (MNXR32586_i), EC 2.6.1.42, 2.6.1.6
   3-methyl-2-oxobutanoate + L-glutamate ⇌ L-valine zwitterion + 2-oxoglutarate  (intracellular)
   Genes: AXY_13380
   KEGG R01214

9. L-Isoleucine:2-oxoglutarate aminotransferase (MNXR31743_i), EC 2.6.1.42, 2.6.1.67
   2-oxoglutarate + L-isoleucine zwitterion ⇌ (S)-3-methyl-2-oxovalerate + L-glutamate  (intracellular)
   Genes: AXY_13380
   KEGG R02199

10. (R)-2,3-Dihydroxy-3-methylpentanoate hydro-lyase (MNXR1536_i), EC 4.2.1.9
   H2O + (S)-3-methyl-2-oxovalerate ⇌ (2R,3R)-2,3-dihydroxy-3-methylpentanoate  (intracellular)
   Genes: AXY_17500 or AXY_23140
   KEGG R05070

11. (R)-2,3-Dihydroxy-3-methylpentanoate:NADP+ oxidoreductase (isomerizing) (MNXR15892_i), EC 1.1.1.86
   H(+) + (R)-3-hydroxy-3-methyl-2-oxopentanoate + NADPH ⇌ (2R,3R)-2,3-dihydroxy-3-methylpentanoate + NADP(+)  (intracellular)
   Genes: AXY_16470
   KEGG R05068

12. (R)-2,3-Dihydroxy-3-methylbutanoate:NADP+ oxidoreductase (isomerizing) (MNXR15675_i), EC 1.1.1.86
   H(+) + 3-hydroxy-3-methyl-2-oxobutanoate + NADPH ⇌ NADP(+) + 2,3-dihydroxy-3-methylbutanoate  (intracellular)
   Genes: AXY_16470
   KEGG R04440

13. 2,3-Dihydroxy-3-methylbutanoate hydro-lyase (MNXR1535_i), EC 4.2.1.9
   2,3-dihydroxy-3-methylbutanoate ⇌ H2O + 3-methyl-2-oxobutanoate  (intracellular)
   Genes: AXY_17500 or AXY_23140
   KEGG R01209, R04441

14. acetyl-CoA:3-methyl-2-oxobutanoate C-acetyltransferase (thioester-hydrolysing, carboxymethyl-forming) (MNXR3135_i), EC 2.3.3.13, 4.1.3.12
   H2O + acetyl-CoA(4-) + 3-methyl-2-oxobutanoate ⇌ H(+) + CoA + (2S)-2-isopropylmalate(2-)  (intracellular)
   Genes: AXY_16480
   KEGG R01213

15. L-Valine:pyruvate aminotransferase (MNXR5342_i), EC 2.6.1.66
   3-methyl-2-oxobutanoate + L-alanine zwitterion ⇌ L-valine zwitterion + pyruvate  (intracellular)
   Genes: AXY_13380
   KEGG R01215

16. pyruvate:2-oxobutanoate acetaldehydetransferase (decarboxylating) (MNXR385_i), EC 2.2.1.6, 4.1.3.18
   H(+) + 2-oxobutanoate + pyruvate ⇌ (S)-2-hydroxy-2-ethyl-3-oxobutanoate + CO(2)  (intracellular)
   Genes: AXY_16450 or AXY_16460
   KEGG R08648

17. (S)-2-Aceto-2-hydroxybutanoate:NADP+ oxidoreductase (isomerizing) (MNXR15893_i), EC 1.1.1.86, 5.4.99.3
   (S)-2-hydroxy-2-ethyl-3-oxobutanoate ⇌ (R)-3-hydroxy-3-methyl-2-oxopentanoate  (intracellular)
   Genes: AXY_16470
   KEGG R05069

18. pyruvate:pyruvate acetaldehydetransferase (decarboxylating) (MNXR392_i), EC 2.2.1.6, 4.1.3.18
   H(+) + 2 pyruvate ⇌ CO(2) + 2-acetyllactate  (intracellular)
   Genes: AXY_16450 or AXY_16460
   KEGG R00006, R00226

19. 2-Acetolactate methylmutase (MNXR6714_i), EC 1.1.1.86, 5.4.99.3
   3-hydroxy-3-methyl-2-oxobutanoate ⇌ 2-acetyllactate  (intracellular)
   Genes: AXY_16470
   KEGG R03052, R05071

20. R01652 (MNXR3962_i), EC 1.1.1.85
   H(+) + (2S)-2-isopropyl-3-oxosuccinate(2-) ⇌ CO(2) + 4-methyl-2-oxopentanoate  (intracellular)
   Genes: AXY_16490
   KEGG R01652

21. L-Valine:NAD+ oxidoreductase(deaminating) (MNXR14818_i), EC 1.4.1.23, 1.4.1.9
   H(+) + NADH(2-) + NH4(+) + 3-methyl-2-oxobutanoate ⇌ L-valine zwitterion + H2O + NAD(+)  (intracellular)
   Genes: AXY_13380
   KEGG R01434

22. L-Isoleucine:NAD+ oxidoreductase(deaminating) (MNXR14982_i), EC 1.4.1.9
   H2O + L-isoleucine zwitterion + NAD(+) ⇌ H(+) + NADH(2-) + NH4(+) + (S)-3-methyl-2-oxovalerate  (intracellular)
   Genes: AXY_13380
   KEGG R02196

23. L-threonine ammonia-lyase (2-oxobutanoate-forming) (MNXR5058_i), EC 4.3.1.19
   NH4(+) + 2-oxobutanoate ⇌ L-threonine zwitterion  (intracellular)
   Genes: AXY_13340
   KEGG R00996

24. (R)-2-Methylmalate hydro-lyase (MNXR7636_i), EC 4.2.1.35
   H2O + citraconate(2-) ⇌ D-citramalate(2-)  (intracellular)
   Genes: AXY_16500 or AXY_16510
   KEGG R03896